A KEGG organism pathway
Organism: Formosa sp. Hel1_33_131 (Prokaryotes > Bacteria > Bacteroidota > Formosa)
Projected from a reference pathway through KEGG orthologs, so not all of it need apply to this organism.

## Reaction sequence 1
(1) Pyruvate => (S)-2-Acetolactate. (S)-2-Acetolactate + CO2 <=> 2 Pyruvate (R00226, EC 2.2.1.6). Catalysed by acetolactate synthase I/II/III large subunit: FORMB_11880; acetolactate synthase I/III small subunit: FORMB_11870.
(2) (S)-2-Acetolactate <=> 3-Hydroxy-3-methyl-2-oxobutanoic acid (R05071, EC 1.1.1.86). Catalysed by ketol-acid reductoisomerase: FORMB_11860.
(3) 3-Hydroxy-3-methyl-2-oxobutanoic acid => (R)-2,3-Dihydroxy-3-methylbutanoate. (R)-2,3-Dihydroxy-3-methylbutanoate + NADP+ <=> 3-Hydroxy-3-methyl-2-oxobutanoic acid + NADPH + H+ (R04440, EC 1.1.1.86). Catalysed by ketol-acid reductoisomerase: FORMB_11860.
Alternative to steps 2-3: (S)-2-Acetolactate => (R)-2,3-Dihydroxy-3-methylbutanoate. (R)-2,3-Dihydroxy-3-methylbutanoate + NADP+ <=> (S)-2-Acetolactate + NADPH + H+ (R04439, EC 1.1.1.86). Catalysed by ketol-acid reductoisomerase: FORMB_11860.
(4) (R)-2,3-Dihydroxy-3-methylbutanoate => 3-Methyl-2-oxobutanoic acid. (R)-2,3-Dihydroxy-3-methylbutanoate <=> 3-Methyl-2-oxobutanoic acid + H2O (R04441, EC 4.2.1.9). Catalysed by dihydroxy-acid dehydratase: FORMB_11890.
(5) 3-Methyl-2-oxobutanoic acid <=> L-Valine. L-Valine + 2-Oxoglutarate <=> 3-Methyl-2-oxobutanoic acid + L-Glutamate (R01214, EC 2.6.1.42). Catalysed by branched-chain amino acid aminotransferase: FORMB_07690, FORMB_20780, FORMB_24420.
(6) New starting compound: 2-Oxobutanoate => (S)-2-Aceto-2-hydroxybutanoate. Pyruvate + 2-Oxobutanoate <=> (S)-2-Aceto-2-hydroxybutanoate + CO2 (R08648, EC 2.2.1.6). Catalysed by acetolactate synthase I/II/III large subunit: FORMB_11880; acetolactate synthase I/III small subunit: FORMB_11870.
(7) (S)-2-Aceto-2-hydroxybutanoate <=> (R)-3-Hydroxy-3-methyl-2-oxopentanoate (R05069, EC 1.1.1.86). Catalysed by ketol-acid reductoisomerase: FORMB_11860.
(8) (R)-3-Hydroxy-3-methyl-2-oxopentanoate => (R)-2,3-Dihydroxy-3-methylpentanoate. (R)-2,3-Dihydroxy-3-methylpentanoate + NADP+ <=> (R)-3-Hydroxy-3-methyl-2-oxopentanoate + NADPH + H+ (R05068, EC 1.1.1.86). Catalysed by ketol-acid reductoisomerase: FORMB_11860.
(9) (R)-2,3-Dihydroxy-3-methylpentanoate => (S)-3-Methyl-2-oxopentanoic acid. (R)-2,3-Dihydroxy-3-methylpentanoate <=> (S)-3-Methyl-2-oxopentanoic acid + H2O (R05070, EC 4.2.1.9). Catalysed by dihydroxy-acid dehydratase: FORMB_11890.
(10) (S)-3-Methyl-2-oxopentanoic acid <=> L-Isoleucine. L-Isoleucine + 2-Oxoglutarate <=> (S)-3-Methyl-2-oxopentanoic acid + L-Glutamate (R02199, EC 2.6.1.42). Catalysed by branched-chain amino acid aminotransferase: FORMB_07690, FORMB_20780, FORMB_24420.

## Reaction sequence 2
(1) L-Aspartate => 4-Phospho-L-aspartate. ATP + L-Aspartate <=> ADP + 4-Phospho-L-aspartate (R00480, EC 2.7.2.4). Catalysed by aspartate kinase: FORMB_07970; bifunctional aspartokinase / homoserine dehydrogenase 1: FORMB_26050.
(2) 4-Phospho-L-aspartate => L-Aspartate 4-semialdehyde. L-Aspartate 4-semialdehyde + Orthophosphate + NADP+ <=> 4-Phospho-L-aspartate + NADPH + H+ (R02291, EC 1.2.1.11). Catalysed by aspartate-semialdehyde dehydrogenase: FORMB_12390.
(3) L-Aspartate 4-semialdehyde => (2S,4S)-4-Hydroxy-2,3,4,5-tetrahydrodipicolinate. L-Aspartate 4-semialdehyde + Pyruvate <=> (2S,4S)-4-Hydroxy-2,3,4,5-tetrahydrodipicolinate + H2O (R10147, EC 4.3.3.7). Catalysed by 4-hydroxy-tetrahydrodipicolinate synthase: FORMB_21560.
(4) (2S,4S)-4-Hydroxy-2,3,4,5-tetrahydrodipicolinate => 2,3,4,5-Tetrahydrodipicolinate. 2,3,4,5-Tetrahydrodipicolinate + NAD+ + H2O <=> (2S,4S)-4-Hydroxy-2,3,4,5-tetrahydrodipicolinate + NADH + H+ (R04198, EC 1.17.1.8). Catalysed by 4-hydroxy-tetrahydrodipicolinate reductase: FORMB_01530. Alternatively: 2,3,4,5-Tetrahydrodipicolinate + NADP+ + H2O <=> (2S,4S)-4-Hydroxy-2,3,4,5-tetrahydrodipicolinate + NADPH + H+ (R04199, EC 1.17.1.8). Catalysed by 4-hydroxy-tetrahydrodipicolinate reductase: FORMB_01530.
(5) 2,3,4,5-Tetrahydrodipicolinate => LL-2,6-Diaminoheptanedioate. LL-2,6-Diaminoheptanedioate + 2-Oxoglutarate <=> 2,3,4,5-Tetrahydrodipicolinate + L-Glutamate + H2O (R07613, EC 2.6.1.83). Catalysed by LL-diaminopimelate aminotransferase: FORMB_09790.
(6) LL-2,6-Diaminoheptanedioate <=> meso-2,6-Diaminoheptanedioate (R02735, EC 5.1.1.7). Catalysed by diaminopimelate epimerase: FORMB_04120.
(7) meso-2,6-Diaminoheptanedioate => L-Lysine. meso-2,6-Diaminoheptanedioate <=> L-Lysine + CO2 (R00451, EC 4.1.1.20). Catalysed by diaminopimelate decarboxylase: FORMB_02700.

## Reaction sequence 3
(1) 5-Phospho-alpha-D-ribose 1-diphosphate => 1-(5-Phospho-D-ribosyl)-ATP. 1-(5-Phospho-D-ribosyl)-ATP + Diphosphate <=> ATP + 5-Phospho-alpha-D-ribose 1-diphosphate (R01071, EC 2.4.2.17). Catalysed by ATP phosphoribosyltransferase: FORMB_26190.
(2) 1-(5-Phospho-D-ribosyl)-ATP => Phosphoribosyl-AMP. 1-(5-Phospho-D-ribosyl)-ATP + H2O <=> Phosphoribosyl-AMP + Diphosphate (R04035, EC 3.6.1.31). Catalysed by phosphoribosyl-AMP cyclohydrolase / phosphoribosyl-ATP pyrophosphohydrolase: FORMB_26260.
(3) Phosphoribosyl-AMP => 5-(5-Phospho-D-ribosylaminoformimino)-1-(5-phosphoribosyl)-imidazole-4-carboxamide. Phosphoribosyl-AMP + H2O <=> 5-(5-Phospho-D-ribosylaminoformimino)-1-(5-phosphoribosyl)-imidazole-4-carboxamide (R04037, EC 3.5.4.19). Catalysed by phosphoribosyl-AMP cyclohydrolase / phosphoribosyl-ATP pyrophosphohydrolase: FORMB_26260.
(4) 5-(5-Phospho-D-ribosylaminoformimino)-1-(5-phosphoribosyl)-imidazole-4-carboxamide <=> N-(5'-Phospho-D-1'-ribulosylformimino)-5-amino-1-(5''-phospho-D-ribosyl)-4-imidazolecarboxamide (R04640, EC 5.3.1.16). Catalysed by phosphoribosylformimino-5-aminoimidazole carboxamide ribotide isomerase: FORMB_26240.
(5) N-(5'-Phospho-D-1'-ribulosylformimino)-5-amino-1-(5''-phospho-D-ribosyl)-4-imidazolecarboxamide => D-erythro-1-(Imidazol-4-yl)glycerol 3-phosphate. N-(5'-Phospho-D-1'-ribulosylformimino)-5-amino-1-(5''-phospho-D-ribosyl)-4-imidazolecarboxamide + L-Glutamine <=> D-erythro-1-(Imidazol-4-yl)glycerol 3-phosphate + 1-(5'-Phosphoribosyl)-5-amino-4-imidazolecarboxamide + L-Glutamate (R04558, EC 4.3.2.10). Catalysed by imidazole glycerol-phosphate synthase subunit HisF: FORMB_26250; imidazole glycerol-phosphate synthase subunit HisH: FORMB_26230.
(6) D-erythro-1-(Imidazol-4-yl)glycerol 3-phosphate => 3-(Imidazol-4-yl)-2-oxopropyl phosphate. D-erythro-1-(Imidazol-4-yl)glycerol 3-phosphate <=> 3-(Imidazol-4-yl)-2-oxopropyl phosphate + H2O (R03457, EC 4.2.1.19). Catalysed by imidazoleglycerol-phosphate dehydratase / histidinol-phosphatase: FORMB_26220.
(7) 3-(Imidazol-4-yl)-2-oxopropyl phosphate => L-Histidinol phosphate. L-Histidinol phosphate + 2-Oxoglutarate <=> 3-(Imidazol-4-yl)-2-oxopropyl phosphate + L-Glutamate (R03243, EC 2.6.1.9). Catalysed by histidinol-phosphate aminotransferase: FORMB_26210.
(8) L-Histidinol phosphate => L-Histidinol. L-Histidinol phosphate + H2O <=> L-Histidinol + Orthophosphate (R03013, EC 3.1.3.15). Catalysed by imidazoleglycerol-phosphate dehydratase / histidinol-phosphatase: FORMB_26220.
(9) L-Histidinol => L-Histidinal. L-Histidinol + NAD+ <=> L-Histidinal + NADH + H+ (R03012, EC 1.1.1.23). Catalysed by histidinol dehydrogenase: FORMB_26200.
(10) L-Histidinal => L-Histidine. L-Histidinal + H2O + NAD+ <=> L-Histidine + NADH + H+ (R01163, EC 1.1.1.23). Catalysed by histidinol dehydrogenase: FORMB_26200.

## Reaction sequence 4
(1) Chorismate => Anthranilate. Chorismate + Ammonia <=> Anthranilate + Pyruvate + H2O (R00985, EC 4.1.3.27). Catalysed by anthranilate synthase component I: FORMB_05220; anthranilate synthase component II: FORMB_05230. Alternatively: Chorismate + L-Glutamine <=> Anthranilate + Pyruvate + L-Glutamate (R00986, EC 4.1.3.27). Catalysed by anthranilate synthase component I: FORMB_05220; anthranilate synthase component II: FORMB_05230.
(2) Anthranilate => N-(5-Phospho-D-ribosyl)anthranilate. N-(5-Phospho-D-ribosyl)anthranilate + Diphosphate <=> Anthranilate + 5-Phospho-alpha-D-ribose 1-diphosphate (R01073, EC 2.4.2.18). Catalysed by anthranilate phosphoribosyltransferase: FORMB_05240.
(3) N-(5-Phospho-D-ribosyl)anthranilate <=> 1-(2-Carboxyphenylamino)-1-deoxy-D-ribulose 5-phosphate (R03509, EC 5.3.1.24). Catalysed by phosphoribosylanthranilate isomerase: FORMB_05260.
(4) 1-(2-Carboxyphenylamino)-1-deoxy-D-ribulose 5-phosphate => Indoleglycerol phosphate. 1-(2-Carboxyphenylamino)-1-deoxy-D-ribulose 5-phosphate <=> Indoleglycerol phosphate + CO2 + H2O (R03508, EC 4.1.1.48). Catalysed by indole-3-glycerol phosphate synthase: FORMB_05250.
(5) Indoleglycerol phosphate => L-Tryptophan. L-Serine + Indoleglycerol phosphate <=> L-Tryptophan + D-Glyceraldehyde 3-phosphate + H2O (R02722, EC 4.2.1.20). Catalysed by tryptophan synthase alpha chain: FORMB_05280; tryptophan synthase beta chain: FORMB_05270.

## Reaction sequence 5
(1) Glycerone phosphate <=> D-Glyceraldehyde 3-phosphate. D-Glyceraldehyde 3-phosphate <=> Glycerone phosphate (R01015, EC 5.3.1.1). Catalysed by triosephosphate isomerase (TIM): FORMB_18610.
(2) D-Glyceraldehyde 3-phosphate <=> 3-Phospho-D-glyceroyl phosphate. D-Glyceraldehyde 3-phosphate + Orthophosphate + NAD+ <=> 3-Phospho-D-glyceroyl phosphate + NADH + H+ (R01061, EC 1.2.1.12). Catalysed by glyceraldehyde 3-phosphate dehydrogenase (phosphorylating): FORMB_04140, FORMB_05830, FORMB_22380.
(3) 3-Phospho-D-glyceroyl phosphate <=> 3-Phospho-D-glycerate. ATP + 3-Phospho-D-glycerate <=> ADP + 3-Phospho-D-glyceroyl phosphate (R01512, EC 2.7.2.3). Catalysed by phosphoglycerate kinase: FORMB_12750.
(4) 3-Phospho-D-glycerate <=> 2-Phospho-D-glycerate. 2-Phospho-D-glycerate <=> 3-Phospho-D-glycerate (R01518, EC 5.4.2.12). Catalysed by 2,3-bisphosphoglycerate-independent phosphoglycerate mutase: FORMB_06010.
(5) 2-Phospho-D-glycerate <=> Phosphoenolpyruvate. 2-Phospho-D-glycerate <=> Phosphoenolpyruvate + H2O (R00658, EC 4.2.1.11). Catalysed by enolase 1/2/3: FORMB_06980.
(6) Phosphoenolpyruvate => Pyruvate. ATP + Pyruvate <=> ADP + Phosphoenolpyruvate (R00200, EC 2.7.1.40). Catalysed by pyruvate kinase: FORMB_11840.

## Reaction sequence 6
(1) L-Aspartate => 4-Phospho-L-aspartate. Reaction R00480 (FORMB_07970, FORMB_26050), as in step 1 of reaction sequence 2.
(2) 4-Phospho-L-aspartate => L-Aspartate 4-semialdehyde. Reaction R02291 (FORMB_12390), as in step 2 of reaction sequence 2.
(3) L-Aspartate 4-semialdehyde => L-Homoserine. L-Homoserine + NAD+ <=> L-Aspartate 4-semialdehyde + NADH + H+ (R01773, EC 1.1.1.3). Catalysed by bifunctional aspartokinase / homoserine dehydrogenase 1: FORMB_26050. Alternatively: L-Homoserine + NADP+ <=> L-Aspartate 4-semialdehyde + NADPH + H+ (R01775, EC 1.1.1.3). Catalysed by bifunctional aspartokinase / homoserine dehydrogenase 1: FORMB_26050.
(4) L-Homoserine => O-Phospho-L-homoserine. ATP + L-Homoserine <=> ADP + O-Phospho-L-homoserine (R01771, EC 2.7.1.39). Catalysed by homoserine kinase: FORMB_26040.
(5) O-Phospho-L-homoserine => L-Threonine. O-Phospho-L-homoserine + H2O <=> L-Threonine + Orthophosphate (R01466, EC 4.2.3.1). Catalysed by threonine synthase: FORMB_26030.

## Reaction sequence 7 (genes listed for only part of it)
(1) D-Fructose 6-phosphate + D-Glyceraldehyde 3-phosphate <=> D-Erythrose 4-phosphate + D-Xylulose 5-phosphate (R01067, EC 2.2.1.1). Catalysed by transketolase: FORMB_04610, FORMB_04620.
(2) D-Erythrose 4-phosphate + D-Fructose 6-phosphate <=> Sedoheptulose 7-phosphate + D-Glyceraldehyde 3-phosphate. Sedoheptulose 7-phosphate + D-Glyceraldehyde 3-phosphate <=> D-Erythrose 4-phosphate + D-Fructose 6-phosphate (R08575, EC 2.2.1.2). Catalysed by transaldolase: FORMB_00120.
(3) Sedoheptulose 7-phosphate + D-Glyceraldehyde 3-phosphate <=> D-Ribose 5-phosphate + D-Xylulose 5-phosphate (R01641, EC 2.2.1.1). Catalysed by transketolase: FORMB_04610, FORMB_04620.
(4) D-Xylulose 5-phosphate <=> D-Ribulose 5-phosphate. D-Ribulose 5-phosphate <=> D-Xylulose 5-phosphate (R01529, EC 5.1.3.1). Catalysed by ribulose-phosphate 3-epimerase: FORMB_06420.
(5) D-Ribulose 5-phosphate <=> D-Ribose 5-phosphate. Reaction R01056. No gene is listed for this step.

## Reaction sequence 8
(1) Oxaloacetate + Acetyl-CoA => Citrate. Citrate + CoA <=> Acetyl-CoA + H2O + Oxaloacetate (R00351, EC 2.3.3.1). Catalysed by citrate synthase: FORMB_06970.
(2) Citrate => Isocitrate. Citrate <=> cis-Aconitate + H2O (R01325, EC 4.2.1.3). Catalysed by aconitate hydratase: FORMB_05020. Then: Isocitrate <=> cis-Aconitate + H2O (R01900, EC 4.2.1.3). Catalysed by aconitate hydratase: FORMB_05020. Alternatively: Citrate <=> Isocitrate (R01324, EC 4.2.1.3). Catalysed by aconitate hydratase: FORMB_05020.
(3) Isocitrate => 2-Oxoglutarate. Isocitrate + NADP+ <=> Oxalosuccinate + NADPH + H+ (R01899, EC 1.1.1.42). Catalysed by isocitrate dehydrogenase: FORMB_04170. Then: Oxalosuccinate <=> 2-Oxoglutarate + CO2 (R00268, EC 1.1.1.42). Catalysed by isocitrate dehydrogenase: FORMB_04170. Alternatively: Isocitrate + NADP+ <=> 2-Oxoglutarate + CO2 + NADPH + H+ (R00267, EC 1.1.1.42). Catalysed by isocitrate dehydrogenase: FORMB_04170.

## Reaction sequence 9 (genes listed for only part of it)
(1) L-Aspartate => 4-Phospho-L-aspartate. Reaction R00480 (FORMB_07970, FORMB_26050), as in step 1 of reaction sequence 2.
(2) 4-Phospho-L-aspartate => L-Aspartate 4-semialdehyde. Reaction R02291 (FORMB_12390), as in step 2 of reaction sequence 2.
(3) L-Aspartate 4-semialdehyde => (2S,4S)-4-Hydroxy-2,3,4,5-tetrahydrodipicolinate. Reaction R10147 (FORMB_21560), as in step 3 of reaction sequence 2.
(4) (2S,4S)-4-Hydroxy-2,3,4,5-tetrahydrodipicolinate => 2,3,4,5-Tetrahydrodipicolinate. Reaction R04198 (FORMB_01530), as in step 4 of reaction sequence 2. Alternatively: Reaction R04199 (FORMB_01530), as in step 4 of reaction sequence 2.
(5) 2,3,4,5-Tetrahydrodipicolinate => N-Succinyl-2-L-amino-6-oxoheptanedioate. Succinyl-CoA + 2,3,4,5-Tetrahydrodipicolinate + H2O <=> CoA + N-Succinyl-2-L-amino-6-oxoheptanedioate (R04365, EC 2.3.1.117). Catalysed by 2,3,4,5-tetrahydropyridine-2,6-dicarboxylate N-succinyltransferase: FORMB_02380.
(6) N-Succinyl-2-L-amino-6-oxoheptanedioate => N-Succinyl-LL-2,6-diaminoheptanedioate. N-Succinyl-LL-2,6-diaminoheptanedioate + 2-Oxoglutarate <=> N-Succinyl-2-L-amino-6-oxoheptanedioate + L-Glutamate (R04475, EC 2.6.1.17). Catalysed by acetylornithine/N-succinyldiaminopimelate aminotransferase: FORMB_01880, FORMB_03380.
(7) N-Succinyl-LL-2,6-diaminoheptanedioate => LL-2,6-Diaminoheptanedioate. Reaction R02734. No gene is listed for this step.
(8) LL-2,6-Diaminoheptanedioate => meso-2,6-Diaminoheptanedioate. Reaction R02735 (FORMB_04120), as in step 6 of reaction sequence 2.
(9) meso-2,6-Diaminoheptanedioate => L-Lysine. Reaction R00451 (FORMB_02700), as in step 7 of reaction sequence 2.

## Reaction sequence 10 (genes listed for only part of it)
(1) L-Aspartate => 4-Phospho-L-aspartate. Reaction R00480 (FORMB_07970, FORMB_26050), as in step 1 of reaction sequence 2.
(2) 4-Phospho-L-aspartate => L-Aspartate 4-semialdehyde. Reaction R02291 (FORMB_12390), as in step 2 of reaction sequence 2.
(3) L-Aspartate 4-semialdehyde => L-Homoserine. Reaction R01773 (FORMB_26050), as in step 3 of reaction sequence 6. Alternatively: Reaction R01775 (FORMB_26050), as in step 3 of reaction sequence 6.
(4) L-Homoserine => O-Succinyl-L-homoserine. Reaction R01777. No gene is listed for this step.
(5) O-Succinyl-L-homoserine => L-Cystathionine. Reaction R03260. No gene is listed for this step.
(6) From the product of step 3: L-Homoserine => O-Phospho-L-homoserine. Reaction R01771 (FORMB_26040), as in step 4 of reaction sequence 6.
(7) O-Phospho-L-homoserine => L-Cystathionine. Reaction R13363. No gene is listed for this step.
(8) L-Cystathionine => L-Homocysteine. L-Cystathionine + H2O <=> L-Homocysteine + Ammonia + Pyruvate (R01286, EC 4.4.1.13). Catalysed by cysteine-S-conjugate beta-lyase: FORMB_01120.
(9) L-Homocysteine => L-Methionine. 5-Methyltetrahydrofolate + L-Homocysteine <=> Tetrahydrofolate + L-Methionine (R00946, EC 2.1.1.13). Catalysed by 5-methyltetrahydrofolate--homocysteine methyltransferase: FORMB_16040, FORMB_16050.

## Reaction sequence 11 (genes listed for only part of it)
(1) L-Glutamate => N-Acetyl-L-glutamate. Reaction R00259. No gene is listed for this step.
(2) N-Acetyl-L-glutamate => N-Acetyl-L-glutamate 5-phosphate. ATP + N-Acetyl-L-glutamate <=> ADP + N-Acetyl-L-glutamate 5-phosphate (R02649, EC 2.7.2.8). Catalysed by acetylglutamate kinase: FORMB_03360.
(3) N-Acetyl-L-glutamate 5-phosphate => N-Acetyl-L-glutamate 5-semialdehyde. N-Acetyl-L-glutamate 5-semialdehyde + Orthophosphate + NADP+ <=> N-Acetyl-L-glutamate 5-phosphate + NADPH + H+ (R03443, EC 1.2.1.38). Catalysed by N-acetyl-gamma-glutamyl-phosphate reductase: FORMB_03400.
(4) N-Acetyl-L-glutamate 5-semialdehyde => N-Acetylornithine. N-Acetylornithine + 2-Oxoglutarate <=> N-Acetyl-L-glutamate 5-semialdehyde + L-Glutamate (R02283, EC 2.6.1.11). Catalysed by acetylornithine/N-succinyldiaminopimelate aminotransferase: FORMB_01880, FORMB_03380.
(5) N-Acetylornithine + Carbamoyl phosphate => N-Acetyl-L-citrulline. Reaction R07245. No gene is listed for this step.
(6) N-Acetyl-L-citrulline => L-Citrulline. N-Acetyl-L-citrulline + H2O <=> Acetate + L-Citrulline (R09107, EC 3.5.1.16). Catalysed by acetylornithine deacetylase: FORMB_03350.
(7) L-Citrulline + L-Aspartate => N-(L-Arginino)succinate. ATP + L-Citrulline + L-Aspartate <=> AMP + Diphosphate + N-(L-Arginino)succinate (R01954, EC 6.3.4.5). Catalysed by argininosuccinate synthase: FORMB_03410.
(8) N-(L-Arginino)succinate => L-Arginine + Fumarate. N-(L-Arginino)succinate <=> Fumarate + L-Arginine (R01086, EC 4.3.2.1). Catalysed by argininosuccinate lyase: FORMB_03340.

## Reaction sequence 12 (genes listed for only part of it)
(1) Phosphoenolpyruvate + D-Erythrose 4-phosphate => 2-Dehydro-3-deoxy-D-arabino-heptonate 7-phosphate. Reaction R01826. No gene is listed for this step.
(2) 2-Dehydro-3-deoxy-D-arabino-heptonate 7-phosphate => 3-Dehydroquinate. 2-Dehydro-3-deoxy-D-arabino-heptonate 7-phosphate <=> 3-Dehydroquinate + Orthophosphate (R03083, EC 4.2.3.4). Catalysed by 3-dehydroquinate synthase: FORMB_00360.
(3) 3-Dehydroquinate => 3-Dehydroshikimate. 3-Dehydroquinate <=> 3-Dehydroshikimate + H2O (R03084, EC 4.2.1.10). Catalysed by 3-dehydroquinate dehydratase II: FORMB_01050.
(4) 3-Dehydroshikimate => Shikimate. Reaction R02413. No gene is listed for this step.
(5) Shikimate => Shikimate 3-phosphate. ATP + Shikimate <=> ADP + Shikimate 3-phosphate (R02412, EC 2.7.1.71). Catalysed by shikimate kinase: FORMB_04660.
(6) Shikimate 3-phosphate => 5-O-(1-Carboxyvinyl)-3-phosphoshikimate. Phosphoenolpyruvate + Shikimate 3-phosphate <=> Orthophosphate + 5-O-(1-Carboxyvinyl)-3-phosphoshikimate (R03460, EC 2.5.1.19). Catalysed by 3-phosphoshikimate 1-carboxyvinyltransferase: FORMB_09670.
(7) 5-O-(1-Carboxyvinyl)-3-phosphoshikimate => Chorismate. 5-O-(1-Carboxyvinyl)-3-phosphoshikimate <=> Chorismate + Orthophosphate (R01714, EC 4.2.3.5). Catalysed by chorismate synthase: FORMB_22620.

## Reaction sequence 13
(1) Chorismate <=> Prephenate (R01715, EC 5.4.99.5). Catalysed by chorismate mutase: FORMB_09770.
(2) Prephenate => Phenylpyruvate. Prephenate <=> Phenylpyruvate + H2O + CO2 (R01373, EC 4.2.1.51). Catalysed by prephenate dehydratase: FORMB_09800.
(3) Phenylpyruvate => L-Phenylalanine. L-Phenylalanine + 2-Oxoglutarate <=> Phenylpyruvate + L-Glutamate (R00694, EC 2.6.1.1, 2.6.1.9). Catalysed by aspartate aminotransferase: FORMB_05760, FORMB_06280; histidinol-phosphate aminotransferase: FORMB_26210.

## Reaction sequence 14
(1) Chorismate => Prephenate. Reaction R01715 (FORMB_09770), as in step 1 of reaction sequence 13.
(2) Prephenate => 3-(4-Hydroxyphenyl)pyruvate. Prephenate + NAD+ <=> 3-(4-Hydroxyphenyl)pyruvate + CO2 + NADH + H+ (R01728, EC 1.3.1.12). Catalysed by prephenate dehydrogenase: FORMB_09780.
(3) 3-(4-Hydroxyphenyl)pyruvate => L-Tyrosine. L-Tyrosine + 2-Oxoglutarate <=> 3-(4-Hydroxyphenyl)pyruvate + L-Glutamate (R00734, EC 2.6.1.1, 2.6.1.9). Catalysed by aspartate aminotransferase: FORMB_05760, FORMB_06280; histidinol-phosphate aminotransferase: FORMB_26210.

## Reaction sequence 15 (genes listed for only part of it)
(1) Pyruvate => (R)-2-Methylmalate. Reaction R07399. No gene is listed for this step.
(2) (R)-2-Methylmalate => 2-Methylmaleate. (R)-2-Methylmalate <=> 2-Methylmaleate + H2O (R03896, EC 4.2.1.35). Catalysed by 3-isopropylmalate/(R)-2-methylmalate dehydratase large subunit: FORMB_15900; 3-isopropylmalate/(R)-2-methylmalate dehydratase small subunit: FORMB_15890.
(3) 2-Methylmaleate => D-erythro-3-Methylmalate. 2-Methylmaleate + H2O <=> D-erythro-3-Methylmalate (R03898, EC 4.2.1.35). Catalysed by 3-isopropylmalate/(R)-2-methylmalate dehydratase large subunit: FORMB_15900; 3-isopropylmalate/(R)-2-methylmalate dehydratase small subunit: FORMB_15890.
(4) D-erythro-3-Methylmalate => 2-Oxobutanoate. 2-Oxobutanoate + CO2 + NADH + H+ <=> D-erythro-3-Methylmalate + NAD+ (R00994, EC 1.1.1.85). Catalysed by 3-isopropylmalate dehydrogenase: FORMB_15880.

## Reaction sequence 16 (genes listed for only part of it)
(1) 3-Phospho-D-glycerate <=> 3-Phosphonooxypyruvate. 3-Phospho-D-glycerate + NAD+ <=> 3-Phosphonooxypyruvate + NADH + H+ (R01513, EC 1.1.1.95). Catalysed by D-3-phosphoglycerate dehydrogenase / 2-oxoglutarate reductase: FORMB_00480, FORMB_08140.
(2) 3-Phosphonooxypyruvate <=> O-Phospho-L-serine. O-Phospho-L-serine + 2-Oxoglutarate <=> 3-Phosphonooxypyruvate + L-Glutamate (R04173, EC 2.6.1.52). Catalysed by phosphoserine aminotransferase: FORMB_00470.
(3) O-Phospho-L-serine => L-Serine. Reaction R00582. No gene is listed for this step.

## Reaction sequence 17 (genes listed for only part of it)
(1) D-Ribulose 5-phosphate + Formaldehyde <=> D-arabino-Hex-3-ulose 6-phosphate. Reaction R05338. No gene is listed for this step.
(2) D-arabino-Hex-3-ulose 6-phosphate <=> D-Fructose 6-phosphate. Reaction R05339. No gene is listed for this step.
(3) D-Fructose 6-phosphate <=> D-Fructose 1,6-bisphosphate. ATP + D-Fructose 6-phosphate <=> ADP + D-Fructose 1,6-bisphosphate (R00756, EC 2.7.1.11). Catalysed by 6-phosphofructokinase 1: FORMB_22370.
(4) D-Fructose 1,6-bisphosphate <=> D-Glyceraldehyde 3-phosphate. D-Fructose 1,6-bisphosphate <=> Glycerone phosphate + D-Glyceraldehyde 3-phosphate (R01068, EC 4.1.2.13). Catalysed by fructose-bisphosphate aldolase, class II: FORMB_06360.

## Further reactions
L-Threonine => 2-Oxobutanoate. L-Threonine <=> 2-Oxobutanoate + Ammonia (R00996, EC 4.3.1.19). Catalysed by threonine dehydratase: FORMB_11850.
L-Methionine => S-Adenosyl-L-methionine. Orthophosphate + Diphosphate + S-Adenosyl-L-methionine <=> ATP + L-Methionine + H2O (R00177, EC 2.5.1.6). Catalysed by S-adenosylmethionine synthetase: FORMB_09830.
N-Acetylornithine => L-Ornithine. N-Acetylornithine + H2O <=> Acetate + L-Ornithine (R00669, EC 3.5.1.16). Catalysed by acetylornithine deacetylase: FORMB_03350.
(S)-1-Pyrroline-5-carboxylate => L-Proline. L-Proline + NADP+ <=> (S)-1-Pyrroline-5-carboxylate + NADPH + H+ (R01251, EC 1.5.1.2). Catalysed by pyrroline-5-carboxylate reductase: FORMB_03390.
L-Arogenate => L-Phenylalanine. L-Arogenate <=> L-Phenylalanine + H2O + CO2 (R00691, EC 4.2.1.51). Catalysed by prephenate dehydratase: FORMB_09800.
L-Serine + L-Homocysteine => L-Cystathionine. L-Serine + L-Homocysteine <=> L-Cystathionine + H2O (R01290, EC 4.2.1.22). Catalysed by cystathionine beta-synthase: FORMB_21180, FORMB_23090.
D-Ribose 5-phosphate => 5-Phospho-alpha-D-ribose 1-diphosphate. ATP + D-Ribose 5-phosphate <=> AMP + 5-Phospho-alpha-D-ribose 1-diphosphate (R01049, EC 2.7.6.1). Catalysed by ribose-phosphate pyrophosphokinase: FORMB_08240.
3-Methyl-2-oxobutanoic acid => alpha-Isopropylmalate. alpha-Isopropylmalate + CoA <=> Acetyl-CoA + 3-Methyl-2-oxobutanoic acid + H2O (R01213, EC 2.3.3.13). Catalysed by 2-isopropylmalate synthase: FORMB_15910.
alpha-Isopropylmalate => (2R,3S)-3-Isopropylmalate. (2R,3S)-3-Isopropylmalate <=> alpha-Isopropylmalate (R10170, EC 4.2.1.33). Catalysed by 3-isopropylmalate/(R)-2-methylmalate dehydratase large subunit: FORMB_15900; 3-isopropylmalate/(R)-2-methylmalate dehydratase small subunit: FORMB_15890.
(2R,3S)-3-Isopropylmalate => 4-Methyl-2-oxopentanoate. (2R,3S)-3-Isopropylmalate + NAD+ <=> 4-Methyl-2-oxopentanoate + CO2 + NADH + H+ (R10052, EC 1.1.1.85). Catalysed by 3-isopropylmalate dehydrogenase: FORMB_15880.
L-Aspartate <=> Oxaloacetate. L-Aspartate + 2-Oxoglutarate <=> Oxaloacetate + L-Glutamate (R00355, EC 2.6.1.1). Catalysed by aspartate aminotransferase: FORMB_05760, FORMB_06280.
L-Glutamate => L-Glutamine. ATP + L-Glutamate + Ammonia <=> ADP + Orthophosphate + L-Glutamine (R00253, EC 6.3.1.2). Catalysed by glutamine synthetase: FORMB_20660, FORMB_20670.
L-Glutamine => L-Glutamate. 2 L-Glutamate + NADP+ <=> L-Glutamine + 2-Oxoglutarate + NADPH + H+ (R00114, EC 1.4.1.13). Catalysed by glutamate synthase (NADPH) large chain: FORMB_11910; glutamate synthase (NADPH) small chain: FORMB_11900.
L-Threonine <=> Glycine. L-Threonine <=> Glycine + Acetaldehyde (R00751, EC 4.1.2.48). Catalysed by threonine aldolase: FORMB_23070.
Glycine <=> L-Serine. 5,10-Methylenetetrahydrofolate + Glycine + H2O <=> Tetrahydrofolate + L-Serine (R00945, EC 2.1.2.1). Catalysed by glycine hydroxymethyltransferase: FORMB_26080.
L-Serine => Pyruvate. L-Serine <=> Pyruvate + Ammonia (R00220, EC 4.3.1.19). Catalysed by threonine dehydratase: FORMB_11850.
(S)-1-Pyrroline-5-carboxylate => L-Proline. L-Proline + NAD+ <=> (S)-1-Pyrroline-5-carboxylate + NADH + H+ (R01248, EC 1.5.1.2). Catalysed by pyrroline-5-carboxylate reductase: FORMB_03390.
L-Phenylalanine => L-Tyrosine. Tetrahydrobiopterin + L-Phenylalanine + Oxygen <=> Dihydrobiopterin + L-Tyrosine + H2O (R01795, EC 1.14.16.1). Catalysed by phenylalanine-4-hydroxylase: FORMB_00690.
L-Histidinol => L-Histidine. L-Histidinol + 2 NAD+ + H2O <=> L-Histidine + 2 NADH + 2 H+ (R01158, EC 1.1.1.23). Catalysed by histidinol dehydrogenase: FORMB_26200.
L-Leucine <=> 4-Methyl-2-oxopentanoate. L-Leucine + 2-Oxoglutarate <=> 4-Methyl-2-oxopentanoate + L-Glutamate (R01090, EC 2.6.1.42). Catalysed by branched-chain amino acid aminotransferase: FORMB_07690, FORMB_20780, FORMB_24420.

This pathway is Biosynthesis of amino acids - Formosa sp. Hel1_33_131.
KEGG pathway for01230
Class: Pathway map

This map presents a modular architecture of the biosynthesis pathways of twenty amino acids, which may be viewed as consisting of the core part and its extensions. The core part is the KEGG module for conversion of three-carbon compounds from glyceraldehyde-3P to pyruvate, together with the pathways around serine and glycine. This KEGG module is the most conserved one in the KEGG MODULE database and is found in almost all the completely sequenced genomes. The extensions are the pathways containing the reaction modules RM001, RM033, RM032, and RM002 for biosynthesis of branched-chain amino acids (left) and basic amino acids (bottom), and the pathways for biosynthesis of histidine and aromatic amino acids (top right). It is interesting to note that the so-called essential amino acids that cannot be synthesized in human and other organisms generally appear in these extensions. Furthermore, the bottom extension of basic amino acids appears to be most divergent containing multiple pathways for lysine biosynthesis and multiple gene sets for arginine biosynthesis.

## Modules complete in this genome
Lysine biosynthesis, DAP aminotransferase pathway, aspartate => lysine (M00527)
Valine/isoleucine biosynthesis, pyruvate => valine / 2-oxobutanoate => isoleucine (M00019)
Tryptophan biosynthesis, chorismate => tryptophan (M00023)
Histidine biosynthesis, PRPP => histidine (M00026)
Citrate cycle, first carbon oxidation, oxaloacetate => 2-oxoglutarate (M00010)
Glycolysis, core module involving three-carbon compounds (M00002)
PRPP biosynthesis, ribose-5P => PRPP (M00005)
Pentose phosphate pathway, non-oxidative phase, fructose-6P => ribose-5P (M00007)
Threonine biosynthesis, aspartate => homoserine => threonine (M00018)
Isoleucine biosynthesis, threonine => 2-oxobutanoate => isoleucine (M00570)
Leucine biosynthesis, 2-oxoisovalerate => 2-oxoisocaproate (M00432)
